# Cysteine and methionine metabolism - Sulfitobacter sp. LC.270.F.C4
KEGG pathway slcz00270
Organism: Sulfitobacter sp. LC.270.F.C4 (Prokaryotes > Bacteria > Alphaproteobacteria > Sulfitobacter)
Projected from a reference pathway through KEGG orthologs, so not all of it need apply to this organism.
Only part of this genome's gene assignments is listed here.
Class: Metabolism > Amino acid metabolism

Cysteine and methionine are sulfur-containing amino acids. Cysteine is synthesized from serine through different pathways in different organism groups. In bacteria and plants, cysteine is converted from serine (via acetylserine) by transfer of hydrogen sulfide. In animals, methionine-derived homocysteine is used as sulfur source and its condensation product with serine (cystathionine) is converted to cysteine. Cysteine is metabolized to pyruvate in multiple routes. Methionine is an essential amino acid, which animals cannot synthesize. In bacteria and plants, methionine is synthesized from aspartate. S-Adenosylmethionine (SAM), synthesized from methionine and ATP, is a methyl group donor in many important transfer reactions including DNA methylation for regulation of gene expression. SAM may also be used to regenerate methionine in the methionine salvage pathway.

## Methionine degradation (module M00035, partly present)
(1) L-Methionine => S-Adenosyl-L-methionine. Orthophosphate + Diphosphate + S-Adenosyl-L-methionine <=> ATP + L-Methionine + H2O (R00177, EC 2.5.1.6). Catalysed by S-adenosylmethionine synthetase: metK (R1T45_17080).
(2) S-Adenosyl-L-methionine => S-Adenosyl-L-homocysteine. Reaction R04858.
(3) S-Adenosyl-L-homocysteine => L-Homocysteine. S-Adenosyl-L-homocysteine + H2O <=> Adenosine + L-Homocysteine (R00192, EC 3.13.2.1). Catalysed by adenosylhomocysteinase: ahcY (R1T45_05835).
(4) L-Serine + L-Homocysteine => L-Cystathionine. Reaction R01290.

## Further reactions
- (2R)-3-Sulfolactate <=> 3-Sulfopyruvate. (2R)-3-Sulfolactate + NAD+ <=> 3-Sulfopyruvate + NADH + H+ (R07136, EC 1.1.1.37). Catalysed by malate dehydrogenase: mdh (R1T45_18075).
